One subsystem of iCN718 strain model 470.2912, a genome-scale metabolic model of Acinetobacter baumannii strain 470.2912: 3 reactions and 1 gene.

reaction | equation | compartment | EC | gene rule | PMID
L-alanine transport via ABC system | L-Alanine [extracellular space] + ATP C10H12N5O13P3 [cytosol] + H2O [cytosol] => ADP C10H12N5O10P2 [cytosol] + L-Alanine [cytosol] + H+ [cytosol] + Phosphate [cytosol] | several | - | - | -
L alanine reversible transport via proton symport | L-Alanine [extracellular space] + H+ [extracellular space] => L-Alanine [cytosol] + H+ [cytosol] | several | - | - | -
Alanine-Sodium symporter | L-Alanine [extracellular space] + Sodium [extracellular space] => L-Alanine [cytosol] + Sodium [cytosol] | several | - | ABAYE0689 | -

Subsystem: ALA transport